SRR9220802.asm1 (Gibbons-Lab/2021_microbiome_course_data): Thiamine metabolism
Organism: an organism or community that the file does not name
5 reactions and 4 genes.
The model file names no subsystems; reactions are grouped by the subsystem or pathway that their identifiers have in BiGG, VMH, KEGG or MetaCyc, so a group may be only a fragment of its pathway.

- 5-amino-1-(5-phospho-D-ribosyl)imidazole + 2 H+ => 4-Amino-5-hydroxymethyl-2-methylpyrimidine + Glycolaldehyde + Phosphate in the cytosol. 4 amino 5 hydroxymethyl 2 methylpyrimidine synthetase, encoded by k141_16_195. MetaNetX MNXR95632.
- H2O + Thiamin monophosphate => Phosphate + Thiamin in the cytosol. Thiamin phosphatase (EC 3.1.3.2), no gene assigned. MetaNetX MNXR138861.
- ATP + Thiamin => AMP + H+ + Thiamine diphosphate in the cytosol. Thiamine diphosphokinase (EC 2.7.6.2), encoded by k141_21_56. MetaNetX MNXR138867.
- H2O + Thiamin => 4-Amino-5-hydroxymethyl-2-methylpyrimidine + 4-Methyl-5-(2-hydroxyethyl)-thiazole + H+ in the cytosol. Thiaminase (EC 3.5.99.2), encoded by k141_12_72. MetaNetX MNXR138876.
- L-Cysteine + 1-deoxy-D-xylulose + Oxidized ferredoxin + L-Tyrosine => 4-Hydroxy-benzyl alcohol + 4-Methyl-5-(2-hydroxyethyl)-thiazole + CO2 + Reduced ferredoxin + H2O + 2 H+ + Ammonium + Pyruvate in the cytosol. Thiazole synthesis from xylulose, encoded by k141_26_90. MetaNetX MNXR104863.

Genes: k141_16_195, k141_26_90, k141_21_56, k141_12_72